Organism: Rattus norvegicus
Category: Metabolic

Summary
A triglyceride (TG, triacylglycerol, TAG, or triacylglyceride) is an ester derived from glycerol and three fatty acids. Triglycerides are the main constituents of body fat in humans and other animals, as well as vegetable fat. They are also present in the blood to enable the bidirectional transference of adipose fat and blood glucose from the liver, and are a major component of human skin oils (Wikipedia). De novo biosynthesis of triglycerides is also known as the phosphatidic acid pathway, and it is mainly associated with the liver and adipose tissue. All membrane-localized enzymes are coloured dark green in the image. First, dihydroxyacetone phosphate (or glycerone phosphate) from glycolysis is used by the cytosolic enzyme glycerol-3-phosphate dehydrogenase [NAD(+)] to synthesize sn-glycerol 3-phosphate. Second, the mitochondrial outer membrane enzyme glycerol-3-phosphate acyltransferase esterifies an acyl-group to the sn-1 position of sn-glycerol 3-phosphate to form 1-acyl-sn-glycerol 3-phosphate (lysophosphatidic acid or LPA). The next three steps are localized to the endoplasmic reticulum membrane. The enzyme 1-acyl-sn-glycerol-3-phosphate acyltransferase converts LPA into phosphatidic acid (1,2-diacyl-sn-glycerol 3-phosphate) by esterifying an acyl-group to the sn-2 position of the glycerol backbone. Next, magnesium-dependent phosphatidate phosphatase catalyzes the conversion of phosphatidic acid into diacylglycerol. Last, the enzyme diacylglycerol O-acyltransferase synthesizes triacylglycerol from diacylglycerol and a fatty acyl-CoA.

Reactions and transport
1. NADH + Dihydroxyacetone phosphate + Hydrogen Ion => NAD + Glycerol 3-phosphate; catalyst: Glycerol-3-phosphate dehydrogenase [NAD(+)], cytoplasmic (Gpd1l)
2. Isoheneicosanoyl-CoA + Glycerol 3-phosphate => Coenzyme A + LPA(i-21:0/0:0); catalyst: Glycerol-3-phosphate acyltransferase 2, mitochondrial (Gpat2)
3. Transport: LPA(i-21:0/0:0) [Mitochondrial Outer Membrane] => LPA(i-21:0/0:0) [Endoplasmic Reticulum Membrane]
4. Anteisopentadecanoyl-CoA + LPA(i-21:0/0:0) => Coenzyme A + PA(i-21:0/a-15:0); catalyst: 1-acylglycerol-3-phosphate O-acyltransferase 1
5. Water + PA(i-21:0/a-15:0) => DG(i-21:0/a-15:0/0:0) + Phosphate; catalyst: Lipin 2
6. DG(i-21:0/a-15:0/0:0) + Anteisoheptadecanoyl-CoA => Coenzyme A + TG(i-21:0/a-15:0/a-17:0); catalyst: Diacylglycerol O-acyltransferase (Dgat1)

Linked pathways
Glycolysis via Dihydroxyacetone phosphate

Proteins
Glycerol-3-phosphate dehydrogenase [NAD(+)] (Gpd1l, D3ZAP9); Glycerol-3-phosphate acyltransferase 2, mitochondrial (Gpat2, D3ZI76); 1-acylglycerol-3-phosphate O-acyltransferase 1; Lipin 2; Diacylglycerol O-acyltransferase 1 (Dgat1, Q9ERM3)

Metabolites
Anteisoheptadecanoyl-CoA; Anteisopentadecanoyl-CoA; Coenzyme A; DG(i-21:0/a-15:0/0:0); Dihydroxyacetone phosphate; Glycerol 3-phosphate; Hydrogen Ion; Isoheneicosanoyl-CoA; LPA(i-21:0/0:0); NAD; NADH; PA(i-21:0/a-15:0); Phosphate; TG(i-21:0/a-15:0/a-17:0); Water

Pathway: De Novo Triacylglycerol Biosynthesis TG(i-21:0/a-15:0/a-17:0) (SMP0107695, PW108736)